One subsystem of Generated from BioCyc Pathway/Genome Database (bernardnguyen/RetSynth), a genome-scale metabolic model of an organism or community that the file does not name: 3 reactions and 3 genes.

reaction | equation | compartment | EC | gene rule | PMID
S-adenosyl-L-methionine:isoflavone 4'-O-methyltransferase | 2,4',7-trihydroxyisoflavanone + S-adenosyl-L-methionine → H+ + (2R,3S)-2,7-dihydroxy-4'-methoxyisoflavanone + S-adenosyl-L-homocysteine | CCO-CYTOSOL | 2.1.1.212 | (G-5702) or (G-5701) | -
2,7-dihydroxy-4'-methoxyisoflavanone hydro-lyase | (2R,3S)-2,7-dihydroxy-4'-methoxyisoflavanone → formononetin + H2O | CCO-CYTOSOL | - | G-5703 | -
S-adenosyl-L-methionine:isoflavone 4'-O-methyltransferase | daidzein + S-adenosyl-L-methionine → H+ + formononetin + S-adenosyl-L-homocysteine | CCO-CYTOSOL | 2.1.1.46 | - | -

Subsystem: PWY-2321, PWY-2229, PWY-2055